Glycerophospholipid Metabolism in Homo sapiens
Subsystem of Homo sapiens (matthiaskoenig/cy3sbml), a genome-scale metabolic model of Homo sapiens. It holds 6 reactions and 9 genes.

- Sn-Glycero-3-phosphocholine + H2O -> Choline + Glycerol 3-phosphate + H+ in the cytosol. Glycerophosphodiester phosphodiesterase (Glycerophosphocholine) (EC 3.1.4.2, 3.1.4.46), no gene assigned.
- Glycerol 3-phosphate + NAD+ <-> Dihydroxyacetone phosphate + H+ + NADH in the cytosol. Glycerol-3-phosphate dehydrogenase (NAD) (EC 1.1.1.8, 1.1.1.94), encoded by GPD1.
- ATP + Glycerol -> ADP + Glycerol 3-phosphate + H+ in the cytosol. Glycerol kinase (EC 2.7.1.30), encoded by GK2 or GK.
- Choline phosphate C5H13NO4P + CTP + H+ -> CDPcholine C14H25N4O11P2 + Diphosphate in the cytosol. Choline phosphate cytididyltransferase (EC 2.7.7.15), encoded by PCYT1A or PCYT1B.
- Acetyl-CoA + Ak2lgchol hs c -> CoA + Paf hs c in the cytosol. Alkyl glycerol phosphocholine acetyl transferase, no gene assigned.
- H2O + Paf hs c -> Acetate + Ak2lgchol hs c + H+ in the cytosol. Platelet-activating factor acetylhydrolase, encoded by (PAFAH1B3 and PAFAH1B2 and PAFAH1B1) or (PAFAH1B2 and PAFAH1B3) or PAFAH2.